Cardiolipin Biosynthesis CL(22:6(4Z,7Z,10Z,13Z,16Z,19Z)/16:0/22:5(7Z,10Z,13Z,16Z,19Z)/22:6(4Z,7Z,10Z,13Z,16Z,19Z)) (SMP0684087)

Organism: Rattus norvegicus
Category: Metabolite Pathway / Metabolic

Summary:
Cardiolipin (CL) is an important component of the inner mitochondrial membrane where it constitutes about 20% of the total lipid composition. It is essential for the optimal function of numerous enzymes that are involved in mitochondrial energy metabolism (Wikipedia). Cardiolipin biosynthesis occurs mainly in the mitochondria, but there also exists an alternative synthesis route for CDP-diacylglycerol that takes place in the endoplasmic reticulum. This second route may supplement this pathway. All membrane-localized enzymes are coloured dark green in the image. First, dihydroxyacetone phosphate (or glycerone phosphate) from glycolysis is used by the cytosolic enzyme glycerol-3-phosphate dehydrogenase [NAD(+)] to synthesize sn-glycerol 3-phosphate. Second, the mitochondrial outer membrane enzyme glycerol-3-phosphate acyltransferase esterifies an acyl-group to the sn-1 position of sn-glycerol 3-phosphate to form 1-acyl-sn-glycerol 3-phosphate (lysophosphatidic acid or LPA). Third, the enzyme 1-acyl-sn-glycerol-3-phosphate acyltransferase converts LPA into phosphatidic acid (PA or 1,2-diacyl-sn-glycerol 3-phosphate) by esterifying an acyl-group to the sn-2 position of the glycerol backbone. PA is then transferred to the inner mitochondrial membrane to continue cardiolipin synthesis. Fourth, magnesium-dependent phosphatidate cytidylyltransferase catalyzes the conversion of PA into CDP-diacylglycerol. Fifth, CDP-diacylglycerol--glycerol-3-phosphate 3-phosphatidyltransferase synthesizes phosphatidylglycerophosphate (PGP). Sixth, phosphatidylglycerophosphatase and protein-tyrosine phosphatase dephosphorylates PGP to form phosphatidylglycerol (PG). Last, cardiolipin synthase catalyzes the synthesis of cardiolipin by transferring a phosphatidyl group from a second CDP-diacylglycerol to PG. It requires a divalent metal cation cofactor.

References:
PMID 15057822, PMID 22673903, PMID 15489334, PMID 15632090